Histidine metabolism in Clostridioides difficile BI1
Subsystem of 699034.5 (emmamglass/PATHGENN), a genome-scale metabolic model of Clostridioides difficile BI1. It holds 13 reactions and 21 genes.
The model file names no subsystems; reactions are grouped by the subsystem or pathway that their identifiers have in BiGG, VMH, KEGG or MetaCyc, so a group may be only a fragment of its pathway.
Gene identifiers with a prefix, such as cdf:CD630_15480, appear to be sequence matches in KEGG and can belong to other species.

1. Phosphoribosyladenosine Triphosphate:Pyrophosphate Phosphoribosyltransferase, EC 2.4.2.17
   PRPP + ATP → Phosphoribosyl-ATP + PPi + H+  (cytosol)
   Genes: cdf:CD630_15480 or cdc:CD196_1419

2. Phosphoribosyl-Atp Pyrophosphatase, EC 3.6.1.31
   H2O + Phosphoribosyl-ATP → Phosphoribosyl-AMP + PPi + 2 H+  (cytosol)
   Genes: cdc:CD196_1426

3. 1-(5-phospho-D-ribosyl)-AMP 1,6-hydrolase, EC 3.5.4.19
   H2O + Phosphoribosyl-AMP ⇌ phosphoribosylformiminoaicar-phosphate  (cytosol)
   Genes: cdc:CD196_1426

4. 1-(5-Phosphoribosyl)-5-[(5-Phosphoribosylamino)Methylideneamino]Imidazole-4-Carboxamide Ketol-Isomerase, EC 5.3.1.16
   phosphoribosylformiminoaicar-phosphate ⇌ phosphoribulosylformimino-AICAR-phosphate  (cytosol)
   Genes: cdc:CD196_1424

5. GLUTAMIDOTRANS-RXN, EC 2.4.2.-, 4.1.3.-, 4.3.2.10
   L-Glutamine + phosphoribulosylformimino-AICAR-phosphate → D-erythro-imidazol-glycerol-phosphate + L-Glutamate + H+ + AICAR  (cytosol)
   Genes: cdc:CD196_1425 or cdc:CD196_1423

6. 5-Amino-2-oxopentanoate:2-oxoglutarate aminotransferase, EC 2.6.1.9
   imidazole acetol-phosphate + L-Glutamate ⇌ 2-Oxoglutarate + L-histidinol-phosphate  (cytosol)
   Genes: tep:TepRe1_2041 or cdc:CD196_2064 or cdf:CD630_15490

7. HISTIDPHOS-RXN, EC 3.1.3.15
   L-histidinol-phosphate + H2O → L-Histidinol + Phosphate  (cytosol)
   Genes: meku:HUW50_06775 or cdc:CD196_0683 or pste:PSTEL_21570 or cdc:CD196_0950 or cdc:CD196_2054 or ert:EUR_24750

8. Histidinol dehydrogenase, EC 1.1.1.23
   NAD + L-Histidinol ⇌ NADH + H+ + L-Histidinal  (cytosol)
   Genes: cdf:CD630_15820

9. Histidinal dehydrogenase, EC 1.1.1.23
   L-Histidinal + H2O + NAD ⇌ L-Histidine + NADH + 2 H+  (cytosol)
   Genes: cdf:CD630_15820

10. 5-Formiminotetrahydrofolate:L-glutamate N-formiminotransferase, EC 2.1.2.5
   5-Formiminotetrahydrofolate + L-Glutamate ⇌ Tetrahydrofolate + N-Formimino-L-glutamate  (cytosol)
   Genes: bbau:AEM51_01765

11. D-erythro-1-(Imidazol-4-yl)glycerol 3-phosphate hydro-lyase, EC 4.2.1.19
   D-erythro-imidazol-glycerol-phosphate → H2O + imidazole acetol-phosphate  (cytosol)
   Genes: cdc:CD196_1422

12. Imidazole acetaldehyde:NAD+ oxidoreductase, EC 1.2.1.3
   Imidazole acetaldehyde + H2O + NAD ⇌ 4-Imidazoleacetate + NADH + 2 H+  (cytosol)
   Genes: cdc:CD196_2070

13. 4-imidazolone-5-propanoate amidohydrolase, EC 3.5.2.7
   4-Imidazolone-5-propanoate + H2O → N-Formimino-L-glutamate  (cytosol)
   Genes: tpk:JO40_03860 or abi:Aboo_1291

Genes: meku:HUW50_06775, cdc:CD196_0683, pste:PSTEL_21570, cdc:CD196_0950, cdc:CD196_2054, ert:EUR_24750, cdf:CD630_15480, cdc:CD196_1419, cdc:CD196_2070, cdc:CD196_1424, cdc:CD196_1426, cdc:CD196_1425, cdc:CD196_1423, tpk:JO40_03860, abi:Aboo_1291, tep:TepRe1_2041, cdc:CD196_2064, cdf:CD630_15490, bbau:AEM51_01765, cdf:CD630_15820, cdc:CD196_1422